AGORA2 Treponema socranskii subsp socranskii VPI DR56BR1116 ATCC 35536, a genome-scale metabolic model of Treponema socranskii subsp socranskii VPI DR56BR1116 ATCC 35536: subsystems with one or two reactions

Aminobenzoate degradation
1. 4-Nitrophenyl phosphate phosphohydrolase (4NTPPH2), EC 3.1.3.1, 3.1.3.2, 3.1.3.41
   4-nitrophenyl phosphate(2-) + H2O → H+ + phosphate + 4-Hydroxynitrobenzene, p-Nitrophenol  (cytosol)
   Genes: HMPREF1325_RS13015

Fatty acid oxidation
1. Acetyl Coenzyme A Acp Transacylase (ACOATA), EC 2.3.1.38
   acyl carrier protein + Acetyl-CoA ⇌ Acetyl-ACP + CoA  (cytosol)
   Genes: unknown gene and (HMPREF1325_RS07285 or HMPREF1325_RS01660)
2. Malonyl Coenzyme A-Acp Transacylase (MCOATA), EC 2.3.1.85
   acyl carrier protein + Malonyl-CoA ⇌ CoA + Malonyl-[acyl-carrier protein]  (cytosol)
   Genes: HMPREF1325_RS01650

Phosphonate and phosphinate metabolism
1. 2 aminoethylphosphonate pyruvate transaminase (AEPPT), EC 2.6.1.37
   (2-Aminoethyl)phosphonate + Pyruvate → L-alanine + Phosphonoacetaldehyde  (cytosol)
   Genes: HMPREF1325_RS04105

Biotin metabolism
1. biotin-[acetyl-CoA-carboxylase] ligase, irreversible (BACCLi), EC 6.2.1.11, 6.3.4.9, 6.3.4.10, 6.3.4.11, 6.3.4.15
   Biotinyl-5-AMP + Diphosphate → ATP + Biotin + H+  (cytosol)
   Genes: HMPREF1325_RS06300
2. biotin-carboxyl-carrier-protein:carbon-dioxide ligase (ADP-forming) (BTNCLi)
   Holocarboxylase (biotin covalent bound to Lys residue of apoC) + ATP + Bicarbonate → ADP + Carboxybiotin-carboxyl-carrier protein + H+ + phosphate  (cytosol)
   Genes: unknown genes and HMPREF1325_RS06300 and HMPREF1325_RS06300

Transport, extracellular
1. cholesterol diffusion extracellular to periplasm (CHSTEROLtex)
   cholesterol [extracellular space] ⇌ cholesterol [periplasm]
2. Pyridoxal 5-phosphate diffusion extracellular to periplasm (PYDX5Ptex)
   Pyridoxal 5-phosphate [extracellular space] ⇌ Pyridoxal 5-phosphate [periplasm]

Methane metabolism
1. Coenzyme B:coenzyme M:methanophenazine oxidoreductase (COBCOMOX), EC 1.8.98.1
   CoM-S-S-CoB + Dihydromethanophenazine ⇌ Coenzyme B + Coenzyme M + Methanophenazine  (cytosol)
   Genes: HMPREF1325_RS10520 or HMPREF1325_RS10525 or HMPREF1325_RS10530

Nucleotide sugar metabolism
1. Glucose-1-Phosphate Thymidylyltransferase (G1PTT), EC 2.7.7.24
   dTTP + D-Glucose 1-phosphate + H+ → dTDP-glucose(2-) + Diphosphate  (cytosol)
   Genes: HMPREF1325_RS02690
2. DTDPglucose 4, 6-Dehydratase (TDPGDH), EC 4.2.1.46
   dTDP-glucose(2-) → dTDP-4-dehydro-6-deoxy-alpha-D-glucose(2-) + H2O  (cytosol)
   Genes: HMPREF1325_RS02680 or HMPREF1325_RS09055

tRNA Charging
1. glutamyl-tRNA reductase (GLUTRR), EC 1.2.1.70
   L-Glutamyl-tRNA(Glu) + H+ + NADPH → L-Glutamate 1-semialdehyde + NADP+ + tRNA (Glu)  (cytosol)
2. Glutamyl-tRNA synthetase (GLUTRS), EC 6.1.1.17
   ATP + L-glutamate + tRNA (Glu) → AMP + L-Glutamyl-tRNA(Glu) + Diphosphate  (cytosol)
   Genes: HMPREF1325_RS07665

Tetrahydrobiopterin metabolism
1. GTP Cyclohydrolase I (GTPCI), EC 3.5.4.16
   GTP + H2O → 7,8-dihydroneopterin 3-triphosphate(4-) + Formate + H+  (cytosol)
   Genes: HMPREF1325_RS05130

Miscellaneous
1. Carboxylic Acid Dissociation (H2CO3D), EC 4.2.1.1
   CO2 + H2O ⇌ H+ + Bicarbonate  (cytosol)

Benzoate degradation
1. muconate cycloisomerase (MUCCYCI), EC 5.5.1.1
   cis,cis-Muconate + H+ ⇌ mucolactone  (cytosol)
   Genes: HMPREF1325_RS02415

Butanoate metabolism
1. acetoacetyl-CoA reductase reversible (PHPB2i)
   Acetoacetyl-CoA + H+ + NADPH → (S)-3-hydroxybutanoyl-CoA(4-) + NADP+  (cytosol)
   Genes: HMPREF1325_RS10635

Oxidative phosphorylation
1. Inorganic Diphosphatase (PPA), EC 3.6.1.1
   H2O + Diphosphate → H+ + 2 phosphate  (cytosol)
   Genes: HMPREF1325_RS07025

ROS detoxification
1. hydrogen peroxide reductase (thioredoxin) (THIORDXi), EC 1.11.1.7
   Hydrogen peroxide + Reduced thioredoxin → 2 H2O + Oxidized thioredoxin  (cytosol)
   Genes: HMPREF1325_RS10980

Thiamine metabolism
1. thiazole phosphate synthesis (THZPSN)
   ATP + L-cysteine + 1-deoxy-D-xylulose 5-phosphate + L-tyrosine → 4-Hydroxy-benzyl alcohol + 4-Methyl-5-(2-phosphoethyl)-thiazole + L-alanine + AMP + CO2 + H2O + H+ + Diphosphate  (cytosol)
   Genes: unknown genes and (HMPREF1325_RS09595 or HMPREF1325_RS03735) and unknown genes
2. Thiamin Pyrophosphokinase (Ec 2.7.6.2) (TMDPK)
   ATP + Thiamin → AMP + H+ + Thiamine diphosphate  (cytosol)
   Genes: HMPREF1325_RS05585

Others
1. Peptide-methionine thioredoxin-disulfide S-oxidoreductase (TRDOXOX)
   H2O + Peptide-L-methionine + Oxidized thioredoxin ⇌ Peptide-L-methionine (R)-S-oxide + Reduced thioredoxin  (cytosol)
   Genes: HMPREF1325_RS05725

Sulfur metabolism
1. Thioredoxin reductase (EC 1.8.1.9) (TRDRr)
   H+ + NADPH + Oxidized thioredoxin ⇌ NADP+ + Reduced thioredoxin  (cytosol)
   Genes: HMPREF1325_RS11020 or HMPREF1325_RS12770